One subsystem of target_model_Cluster05_otherks_nrps_t1pks (kaist-sbml/gem), a genome-scale metabolic model of an organism or community that the file does not name: 16 reactions and 77 genes.

reaction | equation | compartment | EC | gene rule | PMID
ATP synthase (four protons for one ATP) | 4 H+ [extracellular] + ADP [cytoplasm] + Phosphate [cytoplasm] <=> ATP [cytoplasm] + 3 H+ [cytoplasm] + H2O [cytoplasm] | several | 3.6.3.14 | (SAP1_RS15055 and SAP1_RS15050 and SAP1_RS15045 and SAP1_RS15040 and SAP1_RS15035 and SAP1_RS15030 and SAP1_RS15025 and SAP1_RS15020 and SAP1_RS15015) or (SAP1_RS15050 and SAP1_RS15045 and SAP1_RS15040 and SAP1_RS15035 and SAP1_RS15030 and SAP1_RS15025 and SAP1_RS15020 and SAP1_RS15015) | -
NAD transhydrogenase | NADPH + NAD+ => NADH + NADP+ | cytoplasm | 1.6.1.1, 1.6.1.2, 1.6.1.3 | SAP1_RS02525 and SAP1_RS02530 | -
nitrite Reductase (NADH) | 3 NADH + Nitrite + 5 H+ => 2 H2O + Ammonium + 3 NAD+ | cytoplasm | 1.7.1.15, 1.7.1.4 | SAP1_RS29285 and SAP1_RS29280 | -
polyphosphate kinase | Diphosphate + ATP <=> Inorganic triphosphate + ADP | cytoplasm | - | SAP1_RS21050 | -
NAD(P) transhydrogenase | 2 H+ [extracellular] + NADH [cytoplasm] + NADP+ [cytoplasm] => NAD+ [cytoplasm] + NADPH [cytoplasm] + 2 H+ [cytoplasm] | several | 1.6.1.1 | SAP1_RS02525 and SAP1_RS02530 | -
thioredoxin reductase (NADPH) | NADPH + H+ + Oxidized thioredoxin => Reduced thioredoxin + NADP+ | cytoplasm | 1.6.4.5, 1.8.1.9 | SAP1_RS22330 or SAP1_RS37315 or (SAP1_RS37830 and SAP1_RS22330 and SAP1_RS37315) or SAP1_RS22335 or SAP1_RS14660 or SAP1_RS22335 or SAP1_RS14660 | -
cytochrome bc1c complex (reductase, menaquinol: 2 protons) | Menaquinol 9 [cytoplasm] + 6 H+ [cytoplasm] + 2 Ferricytochrome c [cytoplasm] => 6 H+ [extracellular] + Menaquinone 9 [cytoplasm] + 2 Ferrocytochrome c [cytoplasm] | several | - | (SAP1_RS31260 and SAP1_RS31255 and SAP1_RS31265) or SAP1_RS31265 | -
cytochrome aa3 oxidase (2 protons) | 2 Ferrocytochrome c + 0.5 O2 => 2 Ferricytochrome c + H2O | cytoplasm | - | (SAP1_RS32580 and SAP1_RS31225 and SAP1_RS31230 and SAP1_RS33695) or (SAP1_RS32600 and SAP1_RS31250 and SAP1_RS31230 and SAP1_RS33695) | -
glycerol-3-phosphate dehydrogenase (menaquinone-9) | Menaquinone 9 + Glycerol 3-phosphate => Menaquinol 9 + Dihydroxyacetone phosphate | cytoplasm | - | SAP1_RS34325 or SAP1_RS25885 or SAP1_RS34325 or SAP1_RS25885 | -
cytochrome oxidase bd (menaquinol-9: 2 protons) | 0.5 O2 [cytoplasm] + Menaquinol 9 [cytoplasm] + 2 H+ [cytoplasm] => 2 H+ [extracellular] + Menaquinone 9 [cytoplasm] + H2O [cytoplasm] | several | - | SAP1_RS22105 and SAP1_RS22100 | -
L-Lactate dehydrogenase (menaquinone) | Menaquinone 9 + L-Lactate => Menaquinol 9 + Pyruvate | cytoplasm | - | SAP1_RS38525 | -
fumarate reductase (menaquione-9) | Menaquinol 9 + Fumarate => Succinate + Menaquinone 9 | cytoplasm | - | SAP1_RS37635 and SAP1_RS17635 and SAP1_RS16530 and SAP1_RS37630 and SAP1_RS37625 | -
NADH dehydrogenase (menaquinone-9 & 0 protons) | NADH + Menaquinone 9 + H+ => Menaquinol 9 + NAD+ | cytoplasm | - | SAP1_RS21275 or SAP1_RS18300 or SAP1_RS10010 or SAP1_RS21275 or SAP1_RS18300 or SAP1_RS10010 or SAP1_RS04530 or SAP1_RS02665 | -
NADH dehydrogenase (menaquinone-9 & 3 protons) | NADH [cytoplasm] + 4 H+ [cytoplasm] + Menaquinone 9 [cytoplasm] => 3 H+ [extracellular] + NAD+ [cytoplasm] + Menaquinol 9 [cytoplasm] | several | - | SAP1_RS25040 or (SAP1_RS25055 and SAP1_RS24235 and SAP1_RS25050 and SAP1_RS25270 and SAP1_RS25045) or (SAP1_RS25055 and SAP1_RS24235 and SAP1_RS25060 and SAP1_RS25065 and SAP1_RS09710) or (SAP1_RS25070 and SAP1_RS25280 and SAP1_RS25075 and SAP1_RS25065 and SAP1_RS09710) or (SAP1_RS25080 and SAP1_RS25280 and SAP1_RS25075) or (SAP1_RS25085 and SAP1_RS25285) or (SAP1_RS25090 and SAP1_RS25290) or (SAP1_RS25095 and SAP1_RS25300 and SAP1_RS25295) or SAP1_RS25095 or SAP1_RS25300 or (SAP1_RS25105 and SAP1_RS25310 and SAP1_RS25100 and SAP1_RS25305) or SAP1_RS25105 or SAP1_RS25310 | -
succinate dehydrogenase (menaquione-9) | 2 H+ [extracellular] + Menaquinone 9 [cytoplasm] + Succinate [cytoplasm] => Menaquinol 9 [cytoplasm] + 2 H+ [cytoplasm] + Fumarate [cytoplasm] | several | - | SAP1_RS24285 or SAP1_RS17635 or SAP1_RS16530 or SAP1_RS37630 or (SAP1_RS17640 and SAP1_RS24285 and SAP1_RS17635 and SAP1_RS16530 and SAP1_RS37630) or (SAP1_RS17630 and SAP1_RS17625 and SAP1_RS16535) | -
pyruvate oxidase | FAD + H2O + Pyruvate => Acetate + CO2 + FADH2 | cytoplasm | - | SAP1_RS09630 or SAP1_RS05295 or SAP1_RS10960 or SAP1_RS10705 or SAP1_RS14280 | -

Subsystem: Oxidative Phosphorylation